Lysine biosynthesis in an organism or community that the file does not name
Subsystem of SRR9220338.asm1 (Gibbons-Lab/2021_microbiome_course_data), a genome-scale metabolic model of an organism or community that the file does not name. It holds 4 reactions and 2 genes.
The model file names no subsystems; reactions are grouped by the subsystem or pathway that their identifiers have in BiGG, VMH, KEGG or MetaCyc, so a group may be only a fragment of its pathway.

1. AACT
   Acetyl-CoA + 2-Oxoglutarate + H2O + 2 H+ <-> CoA + 2 Hydroxybutane 1 2 4 tricarboxylate C7H7O7  (cytosol)
   Genes: k141_270_36

2. HCITI
   2 Hydroxybutane 1 2 4 tricarboxylate C7H7O7 <-> Homoisocitrate C7H7O7  (cytosol)

3. HICITD
   Homoisocitrate C7H7O7 + NAD+ <-> 2 Oxoadipate + CO2 + 3 H+ + NADH  (cytosol)
   Genes: k141_270_36

4. Dihydrodipicolinate reductase (NADH) reversible, EC 1.3.1.26
   2,3-Dihydrodipicolinate + H+ + NADH -> NAD+ + 2,3,4,5-Tetrahydrodipicolinate  (cytosol)
   Genes: k141_270_80